One subsystem of AGORA2 Shigella flexneri 6603 63, a genome-scale metabolic model of Shigella flexneri 6603 63, version 2.01: 10 reactions and 7 genes.

reaction | equation | compartment | EC | gene rule | PMID
acetyl-CoA C-acyltransferase (butanoyl-CoA) (r) | Acetyl-CoA + Butanoyl-CoA <=> 3-Oxohexanoyl-CoA + CoA | cytosol | 2.3.1.16 | (BD04_RS14055 or BD04_RS20255) or (BD04_RS14055 or BD04_RS20255 or BD04_RS16585) | -
acetyl-CoA C-acyltransferase (hexanoyl-CoA) (r) | Acetyl-CoA + Hexanoyl-CoA (n-C6:0CoA) <=> 3-Oxooctanoyl-CoA + CoA | cytosol | 2.3.1.16 | BD04_RS14055 or BD04_RS20255 | -
acetyl-CoA C-acyltransferase (octanoyl-CoA) (r) | Acetyl-CoA + Octanoyl-CoA (n-C8:0CoA) <=> 3-Oxodecanoyl-CoA + CoA | cytosol | 2.3.1.16 | BD04_RS14055 or BD04_RS20255 | -
acetyl-CoA C-acyltransferase (decanoyl-CoA) (r) | Acetyl-CoA + Decanoyl-CoA (n-C10:0CoA) <=> 3-Oxododecanoyl-CoA + CoA | cytosol | 2.3.1.16 | BD04_RS14055 or BD04_RS20255 | -
acetyl-CoA C-acyltransferase (dodecanoyl-CoA) (r) | Acetyl-CoA + Dodecanoyl-CoA (n-C12:0CoA) <=> 3-Oxotetradecanoyl-CoA + CoA | cytosol | 2.3.1.16 | BD04_RS14055 or BD04_RS20255 | -
acetyl-CoA C-acyltransferase (tetradecanoyl-CoA) (r) | Acetyl-CoA + Tetradecanoyl-CoA (n-C14:0CoA) <=> 3-oxopalmitoyl-CoA(4-) + CoA | cytosol | 2.3.1.16 | BD04_RS14055 or BD04_RS20255 | -
Acetyl Coenzyme A Acp Transacylase | acyl carrier protein + Acetyl-CoA <=> Acetyl-ACP + CoA | cytosol | 2.3.1.38 | BD04_RS06735 and BD04_RS06755 | -
Butyrobetainyl-CoA conversion to crotonobetainyl-CoA | gamma-butyrobetainyl-CoA + NAD+ <=> crotonobetainyl-CoA + H+ + NADH | cytosol | - | - | -
crotonobetainyl-CoA: carnitine CoA transferase | L-Carnitine + crotonobetainyl-CoA <=> L-Carnitinyl-CoA + crotonobetaine | cytosol | 2.8.3.21 | BD04_RS25200 | -
Malonyl Coenzyme A-Acp Transacylase | acyl carrier protein + Malonyl-CoA <=> CoA + Malonyl-[acyl-carrier protein] | cytosol | 2.3.1.85 | BD04_RS06740 | -

Subsystem: Fatty acid oxidation